Gut microbiome atlas model msp_0070: Tryptophan metabolism
Organism: Akkermansia muciniphila 2 (metagenomic species pangenome msp_0070)
9 reactions.
The model file names no subsystems; reactions are grouped by the subsystem or pathway that their identifiers have in BiGG, VMH, KEGG or MetaCyc, so a group may be only a fragment of its pathway.

reaction | equation | compartment | EC | gene rule | PMID
L-Tryotophan indole-lyase (deaminating) | H2O + L-Tryptophan => NH3 + Pyruvate + indol | cytosol | 4.1.99.1 | - | -
N-Formylanthranilate amidohydrolase | H2O + Formylanthranilate <=> Formate + H+ + Anthranilate | cytosol | 3.5.1.9 | - | -
N-Formyl-L-kynurenine amidohydrolase | H2O + N-Formylkynurenine <=> Formate + H+ + L-Kynurenine | cytosol | 3.5.1.9 | - | -
Aryl-formylamine amidohydrolase | H2O + 5-Hydroxy-N-formylkynurenine <=> Formate + H+ + 5-Hydroxykynurenine | cytosol | 3.5.1.9 | - | -
2-Oxoadipate:lipoamde 2-oxidoreductase(decarboxylating and | NAD + CoA + 2-Oxoadipate => NADH + CO2 + Glutaryl-CoA | cytosol | 1.2.4.2, 1.8.1.4, 2.3.1.61 | - | -
Indole-3-acetaldehyde:NAD+ oxidoreductase | H2O + NAD + Indoleacetaldehyde => NADH + 2 H+ + Indoleacetate | cytosol | 1.2.1.3 | - | -
Indole-3-acetamide amidohydrolase | H2O + Indole-3-acetamide => NH3 + Indoleacetate | cytosol | 3.5.1.4 | - | -
5-Hydroxyindoleacetaldehyde:NAD+ oxidoreductase | H2O + NAD + 5-Hydroxyindoleacetaldehyde => NADH + 2 H+ + 5-Hydroxyindoleacetate | cytosol | 1.2.1.3 | - | -
Hydorogen-peroxide:hydrogen-peroxide oxidoreductase | 4 O2 + 2 3-Hydroxyanthranilate => 2 H2O2 + 2 O2- + Cinnavalininate | cytosol | 1.11.1.6 | - | -